A KEGG organism pathway
Organism: Sphingobacteriaceae bacterium GW460-11-11-14-LB5 (Prokaryotes > Bacteria > Bacteroidota > unclassified Sphingobacteriaceae) (part 2 of 3)
Genes are placed on KEGG's reference pathway by orthology. The organism may not use every step.

## Reaction sequence 17 (genes listed for only part of it)
1. Acetyl-CoA + Oxaloacetate <=> Citrate. Citrate + CoA <=> Acetyl-CoA + H2O + Oxaloacetate (R00351, EC 2.3.3.1). Catalysed by citrate synthase: CA265_08845.
2. Citrate <=> cis-Aconitate. Citrate <=> cis-Aconitate + H2O (R01325, EC 4.2.1.3). Catalysed by aconitate hydratase: CA265_16405; aconitate hydratase 2 / 2-methylisocitrate dehydratase: CA265_16400.
3. cis-Aconitate <=> Isocitrate. Isocitrate <=> cis-Aconitate + H2O (R01900, EC 4.2.1.3). Catalysed by aconitate hydratase: CA265_16405; aconitate hydratase 2 / 2-methylisocitrate dehydratase: CA265_16400.
4. Isocitrate <=> Glyoxylate. Reaction R00479. No gene is listed for this step.
5. Acetyl-CoA + Glyoxylate => (S)-Malate. Reaction R00472 or R00473 then R10612. No gene is listed for this step.
6. (S)-Malate <=> Oxaloacetate. (S)-Malate + NAD+ <=> Oxaloacetate + NADH + H+ (R00342, EC 1.1.1.37). Catalysed by malate dehydrogenase: CA265_03080.

## Reaction sequence 18 (genes listed for only part of it)
1. Ammonia <=> L-Glutamine. ATP + L-Glutamate + Ammonia <=> ADP + Orthophosphate + L-Glutamine (R00253, EC 6.3.1.2). Catalysed by glutamine synthetase: CA265_05180, CA265_24865.
2. L-Glutamine <=> Carbamoyl phosphate. 2 ATP + L-Glutamine + HCO3- + H2O <=> 2 ADP + Orthophosphate + L-Glutamate + Carbamoyl phosphate (R00575, EC 6.3.5.5). Catalysed by carbamoyl-phosphate synthase large subunit: CA265_20080; carbamoyl-phosphate synthase small subunit: CA265_15240.
3. Carbamoyl phosphate <=> L-Citrulline. Reaction R01398. No gene is listed for this step.
4. L-Citrulline <=> N-(L-Arginino)succinate. ATP + L-Citrulline + L-Aspartate <=> AMP + Diphosphate + N-(L-Arginino)succinate (R01954, EC 6.3.4.5). Catalysed by argininosuccinate synthase: CA265_18545.
5. N-(L-Arginino)succinate <=> L-Arginine. N-(L-Arginino)succinate <=> Fumarate + L-Arginine (R01086, EC 4.3.2.1). Catalysed by argininosuccinate lyase: CA265_18485.
6. L-Arginine <=> CO2 + Ammonia. Reaction R13308. No gene is listed for this step.

## Reaction sequence 19
1. Chorismate <=> Prephenate (R01715, EC 5.4.99.5). Catalysed by chorismate mutase: CA265_11640.
2. Prephenate <=> Phenylpyruvate. Prephenate <=> Phenylpyruvate + H2O + CO2 (R01373, EC 4.2.1.51). Catalysed by prephenate dehydratase: CA265_11635.
3. Phenylpyruvate <=> L-Phenylalanine. L-Phenylalanine + 2-Oxoglutarate <=> Phenylpyruvate + L-Glutamate (R00694, EC 2.6.1.1, 2.6.1.9). Catalysed by aspartate aminotransferase: CA265_07515, CA265_11680, CA265_18470; histidinol-phosphate aminotransferase: CA265_03630.

## Reaction sequence 20 (genes listed for only part of it)
1. D-Glucose 1-phosphate <=> ADP-glucose. ATP + D-Glucose 1-phosphate <=> Diphosphate + ADP-glucose (R00948, EC 2.7.7.27). Catalysed by glucose-1-phosphate adenylyltransferase: CA265_04145.
2. ADP-glucose <=> Amylose. ADP-glucose + Amylose <=> ADP + Amylose (R02421, EC 2.4.1.21). Catalysed by starch synthase: CA265_04140, CA265_22695.
3. Amylose <=> Starch (R02110, EC 2.4.1.18). Catalysed by 1,4-alpha-glucan branching enzyme: CA265_02145.
4. Starch <=> Maltodextrin. Reaction R11261. No gene is listed for this step.
5. Maltodextrin <=> 1-alpha-D-[(1->4)-alpha-D-Glucosyl](n-1)-alpha-D-glucopyranoside. Reaction R01824. No gene is listed for this step.
6. 1-alpha-D-[(1->4)-alpha-D-Glucosyl](n-1)-alpha-D-glucopyranoside <=> alpha,alpha-Trehalose. Reaction R11256. No gene is listed for this step.

## Reaction sequence 21 (genes listed for only part of it)
1. Lycopene <=> gamma-Carotene. Reaction R05341. No gene is listed for this step.
2. gamma-Carotene <=> beta-Carotene. Reaction R03824. No gene is listed for this step.
3. beta-Carotene <=> beta-Cryptoxanthin. beta-Carotene + 2 Reduced ferredoxin + H+ + Oxygen <=> beta-Cryptoxanthin + 2 Oxidized ferredoxin + H2O (R07558, EC 1.14.15.24). Catalysed by beta-carotene 3-hydroxylase: CA265_24200.
4. beta-Cryptoxanthin <=> Zeaxanthin. beta-Cryptoxanthin + 2 Reduced ferredoxin + H+ + Oxygen <=> Zeaxanthin + 2 Oxidized ferredoxin + H2O (R07559, EC 1.14.15.24). Catalysed by beta-carotene 3-hydroxylase: CA265_24200.

## Further reactions
3-Oxo-OPC8-CoA <=> OPC6-CoA. OPC6-CoA + Acetyl-CoA <=> CoA + 3-Oxo-OPC8-CoA (R07891, EC 2.3.1.16). Catalysed by acetyl-CoA acyltransferase: CA265_17585.
3-Oxo-OPC6-CoA <=> OPC4-CoA. OPC4-CoA + Acetyl-CoA <=> CoA + 3-Oxo-OPC6-CoA (R07895, EC 2.3.1.16). Catalysed by acetyl-CoA acyltransferase: CA265_17585.
3-Oxo-OPC4-CoA <=> (+)-7-Isojasmonic acid CoA. (+)-7-Isojasmonic acid CoA + Acetyl-CoA <=> CoA + 3-Oxo-OPC4-CoA (R07899, EC 2.3.1.16). Catalysed by acetyl-CoA acyltransferase: CA265_17585.
Acetyl-CoA <=> Acetoacetyl-CoA. 2 Acetyl-CoA <=> CoA + Acetoacetyl-CoA (R00238, EC 2.3.1.16, 2.3.1.9). Catalysed by acetyl-CoA C-acetyltransferase: CA265_06590; acetyl-CoA acyltransferase: CA265_17585.
trans-Anhydromevalonate 5-phosphate <=> Isopentenyl phosphate. trans-Anhydromevalonate 5-phosphate <=> Isopentenyl phosphate + CO2 (R12895, EC 4.1.1.126). Catalysed by flavin prenyltransferase: CA265_06195.
1,4-Dihydroxy-2-naphthoyl-CoA <=> 1,4-Dihydroxy-2-naphthoate. 1,4-Dihydroxy-2-naphthoyl-CoA + H2O <=> 1,4-Dihydroxy-2-naphthoate + CoA (R07262, EC 3.1.2.28). Catalysed by 1,4-dihydroxy-2-naphthoyl-CoA hydrolase: CA265_21595.
Hydrogen peroxide <=> Oxygen. 2 Hydrogen peroxide <=> Oxygen + 2 H2O (R00009, EC 1.11.1.6). Catalysed by catalase: katE (CA265_12385).
Glycine <=> L-Serine. 5,10-Methylenetetrahydrofolate + Glycine + H2O <=> Tetrahydrofolate + L-Serine (R00945, EC 2.1.2.1). Catalysed by glycine hydroxymethyltransferase: glyA (CA265_19165).
Hydroxypyruvate <=> D-Glycerate. D-Glycerate + NAD+ <=> Hydroxypyruvate + NADH + H+ (R01388, EC 1.1.1.26). Catalysed by glyoxylate reductase: CA265_17230.
Glycine <=> Ammonia. Glycine + Tetrahydrofolate + NAD+ <=> 5,10-Methylenetetrahydrofolate + Ammonia + CO2 + NADH + H+ (R01221, EC 1.4.1.27). Catalysed by glycine cleavage system P protein (glycine dehydrogenase): CA265_25185; dihydrolipoyl dehydrogenase: CA265_05155, CA265_24150; glycine cleavage system T protein (aminomethyltransferase): CA265_23960; glycine cleavage system H protein: CA265_18980.
Demethylmenaquinol <=> Menaquinol. Demethylmenaquinol + S-Adenosyl-L-methionine <=> Menaquinol + S-Adenosyl-L-homocysteine (R09736, EC 2.1.1.163). Catalysed by demethylmenaquinone methyltransferase / 2-methoxy-6-polyprenyl-1,4-benzoquinol methylase: CA265_15120.
4-Hydroxybenzoate + all-trans-Polyprenyl diphosphate <=> 4-Hydroxy-3-polyprenylbenzoate. all-trans-Polyprenyl diphosphate + 4-Hydroxybenzoate <=> 4-Hydroxy-3-polyprenylbenzoate + Diphosphate (R05000, EC 2.5.1.39). Catalysed by 4-hydroxybenzoate polyprenyltransferase: CA265_15130.
4-Hydroxy-3-polyprenylbenzoate <=> 2-Polyprenylphenol. 2-Polyprenylphenol + CO2 <=> 4-Hydroxy-3-polyprenylbenzoate (R04985, EC 4.1.1.98). Catalysed by 4-hydroxy-3-polyprenylbenzoate decarboxylase: CA265_06330; flavin prenyltransferase: CA265_06195.
2-Methoxy-6-all-trans-polyprenyl-1,4-benzoquinol <=> 5-Methoxy-2-methyl-3-(all-trans-polyprenyl)benzene-1,4-diol. S-Adenosyl-L-methionine + 2-Methoxy-6-all-trans-polyprenyl-1,4-benzoquinol <=> S-Adenosyl-L-homocysteine + 5-Methoxy-2-methyl-3-(all-trans-polyprenyl)benzene-1,4-diol (R09737, EC 2.1.1.201). Catalysed by demethylmenaquinone methyltransferase / 2-methoxy-6-polyprenyl-1,4-benzoquinol methylase: CA265_15120.
D-Fructose 6-phosphate <=> D-Mannose 6-phosphate. D-Mannose 6-phosphate <=> D-Fructose 6-phosphate (R00772, EC 5.3.1.8). Catalysed by mannose-6-phosphate isomerase: CA265_00985.
D-Mannose 6-phosphate <=> D-Mannose 1-phosphate (R01818, EC 5.4.2.8). Catalysed by phosphomannomutase: CA265_13190.
D-Mannose 1-phosphate <=> GDP-mannose. GTP + D-Mannose 1-phosphate <=> Diphosphate + GDP-mannose (R00885, EC 2.7.7.13). Catalysed by mannose-1-phosphate guanylyltransferase: CA265_08895, CA265_19200.
Uroporphyrinogen III <=> Precorrin 2. 2 S-Adenosyl-L-methionine + Uroporphyrinogen III <=> 2 S-Adenosyl-L-homocysteine + Precorrin 2 (R03194, EC 2.1.1.107). Catalysed by uroporphyrin-III C-methyltransferase: CA265_04100, CA265_04135, CA265_09995.
Anthraniloyl-CoA <=> 2-Methylquinolin-4-ol. Anthraniloyl-CoA + 2 Malonyl-CoA <=> 2-Methylquinolin-4-ol + 3 CO2 + 3 CoA (R12049, EC 2.3.1.-). Catalysed by acyl carrier protein: CA265_13885, CA265_16550, CA265_18750.
Indoleglycerol phosphate <=> Indole. Indoleglycerol phosphate <=> Indole + D-Glyceraldehyde 3-phosphate (R02340, EC 4.2.1.20). Catalysed by tryptophan synthase alpha chain: CA265_05025; tryptophan synthase beta chain: CA265_05020.
L-Methionine <=> S-Adenosyl-L-methionine. Orthophosphate + Diphosphate + S-Adenosyl-L-methionine <=> ATP + L-Methionine + H2O (R00177, EC 2.5.1.6). Catalysed by S-adenosylmethionine synthetase: CA265_22345.
alpha-Carotene <=> Zeinoxanthin. alpha-Carotene + 2 Reduced ferredoxin + H+ + Oxygen <=> Zeinoxanthin + 2 Oxidized ferredoxin + H2O (R07530, EC 1.14.15.24). Catalysed by beta-carotene 3-hydroxylase: CA265_24200.
L-Arogenate <=> L-Phenylalanine. L-Arogenate <=> L-Phenylalanine + H2O + CO2 (R00691, EC 4.2.1.51). Catalysed by prephenate dehydratase: CA265_11635.
Cadaverine => N-Hydroxycadaverine. Cadaverine + FADH2 + Oxygen <=> N-Hydroxycadaverine + FAD + H2O (R13598, EC 1.14.13.-). Catalysed by putrescine/cadaverine/1,3-diaminopropane N-hydroxylase: CA265_04065.
trans,trans-Farnesyl diphosphate <=> di-trans,poly-cis-Undecaprenyl diphosphate. trans,trans-Farnesyl diphosphate + 8 Isopentenyl diphosphate <=> di-trans,poly-cis-Undecaprenyl diphosphate + 8 Diphosphate (R06447, EC 2.5.1.31). Catalysed by undecaprenyl diphosphate synthase: CA265_15080.
trans,trans-Farnesyl diphosphate <=> all-trans-Octaprenyl diphosphate. trans,trans-Farnesyl diphosphate + 5 Isopentenyl diphosphate <=> all-trans-Octaprenyl diphosphate + 5 Diphosphate (R09248, EC 2.5.1.90). Catalysed by octaprenyl-diphosphate synthase: CA265_25110.
Acyl-carrier protein + Malonyl-CoA <=> Malonyl-[acyl-carrier protein]. Malonyl-CoA + Acyl-carrier protein <=> CoA + Malonyl-[acyl-carrier protein] (R01626, EC 2.3.1.39). Catalysed by [acyl-carrier-protein] S-malonyltransferase: CA265_21895.
Acetyl-CoA <=> Malonyl-CoA. ATP + Acetyl-CoA + HCO3- <=> ADP + Orthophosphate + Malonyl-CoA (R00742, EC 6.4.1.2). Catalysed by acetyl-CoA carboxylase, biotin carboxylase subunit: CA265_02215, CA265_18365; acetyl-CoA carboxylase carboxyl transferase subunit alpha: CA265_24715; acetyl-CoA carboxylase carboxyl transferase subunit beta: CA265_13145; acetyl-CoA carboxylase biotin carboxyl carrier protein: CA265_18360.
Acetaldehyde <=> Acetate. Acetaldehyde + NAD+ + H2O <=> Acetate + NADH + H+ (R00710, EC 1.2.1.3). Catalysed by aldehyde dehydrogenase (NAD+): CA265_21385.
Acetate <=> Acetyl-CoA. ATP + Acetate + CoA <=> AMP + Diphosphate + Acetyl-CoA (R00235, EC 6.2.1.1). Catalysed by acetyl-CoA synthetase: CA265_16340.
Propanoyl-CoA + Acetyl-CoA <=> 2-Methylacetoacetyl-CoA. Propanoyl-CoA + Acetyl-CoA <=> CoA + 2-Methylacetoacetyl-CoA (R00927, EC 2.3.1.16). Catalysed by acetyl-CoA acyltransferase: CA265_17585.
cis-beta-D-Glucosyl-2-hydroxycinnamate <=> cis-2-Hydroxycinnamate. cis-beta-D-Glucosyl-2-hydroxycinnamate + H2O <=> cis-2-Hydroxycinnamate + D-Glucose (R04998, EC 3.2.1.21). Catalysed by beta-glucosidase: CA265_07180, CA265_15320, CA265_15620; beta-glucosidase: CA265_16425.
Acetaldehyde <=> Acetate. Acetaldehyde + NADP+ + H2O <=> Acetate + NADPH + H+ (R00711, EC 1.2.1.-). Catalysed by aldehyde dehydrogenase: CA265_14635.
Malonyl-CoA <=> Dodecanoyl-[acyl-carrier protein]. Malonyl-CoA + Acetyl-CoA <=> Dodecanoyl-[acyl-carrier protein] (R11671). Catalysed by 3-oxoacyl-[acyl-carrier protein] reductase: CA265_00310, CA265_14445, CA265_15450; [acyl-carrier-protein] S-malonyltransferase: CA265_21895.
L-Aspartate <=> Oxaloacetate. L-Aspartate + 2-Oxoglutarate <=> Oxaloacetate + L-Glutamate (R00355, EC 2.6.1.1). Catalysed by aspartate aminotransferase: CA265_07515, CA265_11680, CA265_18470.
Oxaloacetate <=> Phosphoenolpyruvate. ATP + Oxaloacetate <=> ADP + Phosphoenolpyruvate + CO2 (R00341, EC 4.1.1.49). Catalysed by phosphoenolpyruvate carboxykinase (ATP): CA265_23490.
Pyruvate <=> Phosphoenolpyruvate. ATP + Pyruvate <=> ADP + Phosphoenolpyruvate (R00200, EC 2.7.1.40). Catalysed by pyruvate kinase: CA265_18740.
Pyruvate <=> Acetyl-CoA. Pyruvate + CoA + NAD+ <=> Acetyl-CoA + CO2 + NADH + H+ (R00209, EC 1.2.1.104). Catalysed by pyruvate dehydrogenase E1 component subunit alpha: CA265_19580; pyruvate dehydrogenase E1 component subunit beta: CA265_18860; dihydrolipoyl dehydrogenase: CA265_05155, CA265_24150; pyruvate dehydrogenase E2 component (dihydrolipoyllysine-residue acetyltransferase): CA265_19585.
4-Coumarate <=> 4-Hydroxystyrene. 4-Coumarate <=> 4-Hydroxystyrene + CO2 (R02952, EC 4.1.1.102). Catalysed by flavin prenyltransferase: CA265_06195.
Sinapyl alcohol <=> Syringyl lignin (R03919, EC 1.11.1.21). Catalysed by catalase-peroxidase: CA265_00900.
L-Tyrosine <=> 3-(4-Hydroxyphenyl)pyruvate. L-Tyrosine + 2-Oxoglutarate <=> 3-(4-Hydroxyphenyl)pyruvate + L-Glutamate (R00734, EC 2.6.1.1, 2.6.1.9). Catalysed by aspartate aminotransferase: CA265_07515, CA265_11680, CA265_18470; histidinol-phosphate aminotransferase: CA265_03630.
Coniferyl alcohol <=> Guaiacyl lignin (R02596, EC 1.11.1.21). Catalysed by catalase-peroxidase: CA265_00900.
4-Coumaryl alcohol <=> p-Hydroxyphenyl lignin (R04007, EC 1.11.1.21). Catalysed by catalase-peroxidase: CA265_00900.
Dimethylallyl diphosphate <=> tRNA containing 6-isopentenyladenosine. Dimethylallyl diphosphate + tRNA adenine <=> Diphosphate + tRNA containing 6-isopentenyladenosine (R01122, EC 2.5.1.75). Catalysed by tRNA dimethylallyltransferase: CA265_02960, CA265_08825.
Dimethylallyl diphosphate <=> 1-Hydroxy-2-methyl-2-butenyl 4-diphosphate. Dimethylallyl diphosphate + 2 Oxidized ferredoxin + H2O <=> 1-Hydroxy-2-methyl-2-butenyl 4-diphosphate + 2 Reduced ferredoxin + 2 H+ (R08210, EC 1.17.7.4). Catalysed by 4-hydroxy-3-methylbut-2-en-1-yl diphosphate reductase: CA265_25390.
Chorismate <=> 3-[(1-Carboxyvinyl)oxy]benzoate. Chorismate <=> 3-[(1-Carboxyvinyl)oxy]benzoate + H2O (R10666, EC 4.2.1.151). Catalysed by chorismate dehydratase: CA265_08210.
3-[(1-Carboxyvinyl)oxy]benzoate <=> 6-Amino-6-deoxyfutalosine. S-Adenosyl-L-methionine + 3-[(1-Carboxyvinyl)oxy]benzoate + H2O <=> 6-Amino-6-deoxyfutalosine + L-Methionine + HCO3- (R10667, EC 2.5.1.120). Catalysed by aminodeoxyfutalosine synthase: CA265_08200.
Dehypoxanthine futalosine <=> Cyclic dehypoxanthine futalosine. Dehypoxanthine futalosine + S-Adenosyl-L-methionine <=> Cyclic dehypoxanthine futalosine + 5'-Deoxyadenosine + L-Methionine (R08588, EC 1.21.98.1). Catalysed by cyclic dehypoxanthinyl futalosine synthase: CA265_10730.
Cyclic dehypoxanthine futalosine <=> 1,4-Dihydroxy-6-naphthoate. Cyclic dehypoxanthine futalosine <=> 1,4-Dihydroxy-6-naphthoate + Glycerone (R08589, EC 4.1.99.29). Catalysed by 5,8-dihydroxy-2-naphthoate synthase: CA265_21875.
6-Amino-6-deoxyfutalosine <=> Futalosine. 6-Amino-6-deoxyfutalosine + H2O <=> Futalosine + Ammonia (R10695, EC 3.5.4.40). Catalysed by aminodeoxyfutalosine deaminase: CA265_19060.
Futalosine <=> Dehypoxanthine futalosine. Futalosine + H2O <=> Dehypoxanthine futalosine + Hypoxanthine (R08587, EC 3.2.2.26). Catalysed by futalosine hydrolase: CA265_21880.
L-Valine <=> 3-Methyl-2-oxobutanoic acid. L-Valine + H2O + NAD+ <=> 3-Methyl-2-oxobutanoic acid + Ammonia + NADH + H+ (R01434, EC 1.4.1.9). Catalysed by leucine dehydrogenase: CA265_13260.
L-Isoleucine <=> (S)-3-Methyl-2-oxopentanoic acid. L-Isoleucine + NAD+ + H2O <=> (S)-3-Methyl-2-oxopentanoic acid + Ammonia + NADH + H+ (R02196, EC 1.4.1.9). Catalysed by leucine dehydrogenase: CA265_13260.
L-Histidine <=> Histamine. L-Histidine <=> Histamine + CO2 (R01167, EC 4.1.1.22). Catalysed by histidine decarboxylase: CA265_23415.
2-Oxoglutarate <=> Succinyl-CoA. 2-Oxoglutarate + CoA + NAD+ <=> Succinyl-CoA + CO2 + NADH + H+ (R08549, EC 1.2.1.105). Catalysed by 2-oxoglutarate dehydrogenase E1 component: CA265_17530; dihydrolipoyl dehydrogenase: CA265_05155, CA265_24150; 2-oxoglutarate dehydrogenase E2 component (dihydrolipoamide succinyltransferase): CA265_09070, CA265_17525.
L-Glutamate <=> 2-Oxoglutarate. 2 L-Glutamate + NADP+ <=> L-Glutamine + 2-Oxoglutarate + NADPH + H+ (R00114, EC 1.4.1.13). Catalysed by glutamate synthase (NADPH) large chain: CA265_08700; glutamate synthase (NADPH) small chain: gltD (CA265_08705).
L-Glutamate <=> L-Glutamyl 5-phosphate. ATP + L-Glutamate <=> ADP + L-Glutamyl 5-phosphate (R00239, EC 2.7.2.11). Catalysed by glutamate 5-kinase: CA265_20855.
N-Acetyl-L-glutamate <=> N-Acetyl-L-glutamate 5-phosphate. ATP + N-Acetyl-L-glutamate <=> ADP + N-Acetyl-L-glutamate 5-phosphate (R02649, EC 2.7.2.8). Catalysed by acetylglutamate kinase: CA265_18510.
Links L-2,4-Diaminobutanoate and 1,3-Diaminopropane. L-2,4-Diaminobutanoate <=> 1,3-Diaminopropane + CO2 (R07650, EC 4.1.1.86). Catalysed by L-2,4-diaminobutyrate decarboxylase: CA265_04075.
Uroporphyrinogen I <=> Coproporphyrinogen I. Uroporphyrinogen I <=> Coproporphyrinogen I + 4 CO2 (R04972, EC 4.1.1.37). Catalysed by uroporphyrinogen decarboxylase: CA265_15930.
Protoporphyrin <=> Magnesium protoporphyrin. ATP + Protoporphyrin + Magnesium cation + H2O <=> ADP + Orthophosphate + Magnesium protoporphyrin + 2 H+ (R03877, EC 6.6.1.1). Catalysed by magnesium chelatase subunit I: CA265_18215.
Heme <=> Heme O. Heme + H2O + trans,trans-Farnesyl diphosphate <=> Heme O + Diphosphate (R07411, EC 2.5.1.141). Catalysed by heme o synthase: CA265_17805.
Heme O <=> Heme A. Heme O + H2O + 2 Acceptor <=> Heme A + 2 Reduced acceptor (R07412, EC 1.17.99.9). Catalysed by heme a synthase: CA265_17810.
3-Phospho-D-glycerate <=> 3-Phospho-D-glyceroyl phosphate. ATP + 3-Phospho-D-glycerate <=> ADP + 3-Phospho-D-glyceroyl phosphate (R01512, EC 2.7.2.3). Catalysed by phosphoglycerate kinase: CA265_01880.
3-Phospho-D-glycerate <=> 3-Phosphonooxypyruvate. 3-Phospho-D-glycerate + NAD+ <=> 3-Phosphonooxypyruvate + NADH + H+ (R01513, EC 1.1.1.95). Catalysed by D-3-phosphoglycerate dehydrogenase / 2-oxoglutarate reductase: CA265_09010, CA265_12245, CA265_22635, CA265_23175.
L-Serine <=> Pyruvate. L-Serine <=> Pyruvate + Ammonia (R00220, EC 4.3.1.17, 4.3.1.19). Catalysed by L-serine dehydratase: CA265_21785; threonine dehydratase: CA265_15860.
O-Phospho-L-serine <=> 3-Phosphonooxypyruvate. O-Phospho-L-serine + 2-Oxoglutarate <=> 3-Phosphonooxypyruvate + L-Glutamate (R04173, EC 2.6.1.52). Catalysed by phosphoserine aminotransferase: CA265_03895, CA265_09005.
L-Serine <=> L-Cysteine. L-Serine + Hydrogen sulfide <=> L-Cysteine + H2O (R00891, EC 4.2.1.22). Catalysed by cystathionine beta-synthase: CA265_04375.
L-Serine <=> L-Cystathionine. L-Serine + L-Homocysteine <=> L-Cystathionine + H2O (R01290, EC 4.2.1.22). Catalysed by cystathionine beta-synthase: CA265_04375.
L-Cystathionine <=> L-Cysteine. L-Cystathionine + H2O <=> L-Cysteine + Ammonia + 2-Oxobutanoate (R01001, EC 4.4.1.1). Catalysed by cystathionine gamma-lyase: CA265_06375.
L-Homocysteine <=> L-Methionine. 5-Methyltetrahydrofolate + L-Homocysteine <=> Tetrahydrofolate + L-Methionine (R00946, EC 2.1.1.13). Catalysed by 5-methyltetrahydrofolate--homocysteine methyltransferase: CA265_23440.
2-(2'-Methylthio)ethylmalic acid <=> 3-(2'-Methylthio)ethylmalic acid (R08620, EC 4.2.1.170). Catalysed by 3-isopropylmalate/(R)-2-methylmalate dehydratase large subunit: CA265_15830.
2-Oxo-5-methylthiopentanoic acid <=> Homomethionine. 2-Oxo-5-methylthiopentanoic acid + L-Amino acid <=> Homomethionine + 2-Oxo acid (R08622, EC 2.6.1.-). Catalysed by branched-chain amino acid aminotransferase: CA265_15785, CA265_22650.
L-Homocysteine <=> L-Methionine. 5-Methyltetrahydropteroyltri-L-glutamate + L-Homocysteine <=> Tetrahydropteroyltri-L-glutamate + L-Methionine (R04405, EC 2.1.1.14). Catalysed by 5-methyltetrahydropteroyltriglutamate--homocysteine methyltransferase: CA265_21095.
2-Phospho-D-glycerate <=> Phosphoenolpyruvate. 2-Phospho-D-glycerate <=> Phosphoenolpyruvate + H2O (R00658, EC 4.2.1.11). Catalysed by enolase 1/2/3: CA265_15425.
2-Phospho-D-glycerate <=> 3-Phospho-D-glycerate (R01518, EC 5.4.2.12). Catalysed by 2,3-bisphosphoglycerate-independent phosphoglycerate mutase: CA265_14540.
Ammonia <=> L-Glutamine. L-Glutamine + H2O <=> L-Glutamate + Ammonia (R00256, EC 6.3.5.5). Catalysed by carbamoyl-phosphate synthase large subunit: CA265_20080; carbamoyl-phosphate synthase small subunit: CA265_15240.
L-Proline <=> (S)-1-Pyrroline-5-carboxylate. L-Proline + NAD+ <=> (S)-1-Pyrroline-5-carboxylate + NADH + H+ (R01248, EC 1.5.1.2). Catalysed by pyrroline-5-carboxylate reductase: CA265_18505.
L-Proline <=> (S)-1-Pyrroline-5-carboxylate. L-Proline + NADP+ <=> (S)-1-Pyrroline-5-carboxylate + NADPH + H+ (R01251, EC 1.5.1.2). Catalysed by pyrroline-5-carboxylate reductase: CA265_18505.
L-Proline <=> (S)-1-Pyrroline-5-carboxylate. L-Proline + Quinone <=> (S)-1-Pyrroline-5-carboxylate + Hydroquinone (R01253, EC 1.5.5.2). Catalysed by proline dehydrogenase: CA265_11610.
ATP + Glycerol <=> ADP + sn-Glycerol 3-phosphate (R00847, EC 2.7.1.30). Catalysed by glycerol kinase: CA265_07870.
Links D-Glyceraldehyde and D-Glycerate. D-Glyceraldehyde + NAD+ + H2O <=> D-Glycerate + NADH + H+ (R01752, EC 1.2.1.3). Catalysed by aldehyde dehydrogenase (NAD+): CA265_21385.
CDP-diacylglycerol <=> Phosphatidylserine. CDP-diacylglycerol + L-Serine <=> CMP + Phosphatidylserine (R01800, EC 2.7.8.8). Catalysed by CDP-diacylglycerol---serine O-phosphatidyltransferase: CA265_04430.
Phosphatidylserine <=> Phosphatidylethanolamine. Phosphatidylserine <=> Phosphatidylethanolamine + CO2 (R02055, EC 4.1.1.65). Catalysed by phosphatidylserine decarboxylase: CA265_20905.
Phosphatidate <=> CDP-diacylglycerol. CTP + Phosphatidate <=> Diphosphate + CDP-diacylglycerol (R01799, EC 2.7.7.41). Catalysed by phosphatidate cytidylyltransferase: CA265_21110.
Phosphatidate <=> 1-Acyl-sn-glycerol 3-phosphate. Phosphatidate + CoA <=> 1-Acyl-sn-glycerol 3-phosphate + Acyl-CoA (R02241, EC 2.3.1.51). Catalysed by 1-acyl-sn-glycerol-3-phosphate acyltransferase: CA265_07475, CA265_23155.
Phosphatidylcholine <=> 1,2-Diacyl-sn-glycerol. Phosphatidylcholine + H2O <=> 1,2-Diacyl-sn-glycerol + Choline phosphate (R01312, EC 3.1.4.3). Catalysed by phospholipase C: CA265_21275.
1,2-Diacyl-sn-glycerol <=> Phosphatidate. ATP + 1,2-Diacyl-sn-glycerol <=> ADP + Phosphatidate (R02240, EC 2.7.1.107). Catalysed by diacylglycerol kinase (ATP): CA265_10620.
Phosphatidylethanolamine <=> 1,2-Diacyl-sn-glycerol. Phosphatidylethanolamine + H2O <=> 1,2-Diacyl-sn-glycerol + Ethanolamine phosphate (R02052, EC 3.1.4.3). Catalysed by phospholipase C: CA265_21275.
Phosphatidylethanolamine <=> Phosphatidyl-N-methylethanolamine. S-Adenosyl-L-methionine + Phosphatidylethanolamine <=> S-Adenosyl-L-homocysteine + Phosphatidyl-N-methylethanolamine (R02056, EC 2.1.1.17). Catalysed by phosphatidylethanolamine/phosphatidyl-N-methylethanolamine N-methyltransferase: CA265_24955.
Phosphatidyl-N-methylethanolamine <=> Phosphatidyl-N-dimethylethanolamine. S-Adenosyl-L-methionine + Phosphatidyl-N-methylethanolamine <=> S-Adenosyl-L-homocysteine + Phosphatidyl-N-dimethylethanolamine (R03424, EC 2.1.1.71). Catalysed by phosphatidylethanolamine/phosphatidyl-N-methylethanolamine N-methyltransferase: CA265_24955.
Phosphatidyl-N-dimethylethanolamine <=> Phosphatidylcholine. S-Adenosyl-L-methionine + Phosphatidyl-N-dimethylethanolamine <=> S-Adenosyl-L-homocysteine + Phosphatidylcholine (R01320, EC 2.1.1.71). Catalysed by phosphatidylethanolamine/phosphatidyl-N-methylethanolamine N-methyltransferase: CA265_24955.
ADP <=> ATP. ATP + NDP <=> ADP + Nucleoside triphosphate (R00331, EC 2.7.4.6). Catalysed by nucleoside-diphosphate kinase: CA265_24780.
L-Glutamate 5-semialdehyde <=> L-Glutamyl 5-phosphate. L-Glutamate 5-semialdehyde + Orthophosphate + NADP+ <=> L-Glutamyl 5-phosphate + NADPH + H+ (R03313, EC 1.2.1.41). Catalysed by glutamate-5-semialdehyde dehydrogenase: CA265_20850.
N-Acetyl-L-glutamate 5-semialdehyde <=> N-Acetyl-L-glutamate 5-phosphate. N-Acetyl-L-glutamate 5-semialdehyde + Orthophosphate + NADP+ <=> N-Acetyl-L-glutamate 5-phosphate + NADPH + H+ (R03443, EC 1.2.1.38). Catalysed by N-acetyl-gamma-glutamyl-phosphate reductase: CA265_18540.
S-Adenosylmethioninamine + Putrescine <=> Spermidine. S-Adenosylmethioninamine + Putrescine <=> 5'-Methylthioadenosine + Spermidine (R01920, EC 2.5.1.16). Catalysed by spermidine synthase: CA265_03430.
sn-Glycerol 3-phosphate <=> Glycerone phosphate. sn-Glycerol 3-phosphate + NAD+ <=> Glycerone phosphate + NADH + H+ (R00842, EC 1.1.1.94). Catalysed by glycerol-3-phosphate dehydrogenase (NAD(P)+): CA265_16375.
sn-Glycerol 3-phosphate <=> Glycerone phosphate. sn-Glycerol 3-phosphate + NADP+ <=> Glycerone phosphate + NADPH + H+ (R00844, EC 1.1.1.94). Catalysed by glycerol-3-phosphate dehydrogenase (NAD(P)+): CA265_16375.

Name of this pathway: Biosynthesis of secondary metabolites - Sphingobacteriaceae bacterium GW460-11-11-14-LB5
KEGG pathway sbx01110
